480.217 (emmamglass/ProbioticsAndWomensHealth): Cyanoamino acid metabolism
Organism: Moraxella catarrhalis
3 reactions and 2 genes.
The model file names no subsystems; reactions are grouped by the subsystem or pathway that their identifiers have in BiGG, VMH, KEGG or MetaCyc, so a group may be only a fragment of its pathway.
The model names genes by KEGG entries, such as amc:MADE_1001325. These are probably homologs, not this organism's own genes.

1. alpha-Aminopropiononitrile aminohydrolase, EC 3.5.5.1
   alpha-Aminopropiononitrile + 2 H2O + H+ <=> D-Alanine + NH3  (cytosol)
   Genes: amc:MADE_1001325

2. gamma-Amino-gamma-cyanobutanoate aminohydrolase, EC 3.5.5.1
   4-Amino-4-cyanobutanoic acid + 2 H2O <=> NH3 + D-Glutamate  (cytosol)
   Genes: amc:MADE_1001325

3. (5-Glutamyl)-peptide:amino-acid 5-glutamyltransferase, EC 2.3.2.2
   L-3-Cyanoalanine + L-Glutamate <=> gamma-Glutamyl-beta-cyanoalanine + H2O  (cytosol)
   Genes: nms:NMBM01240355_1028